AGORA2 Cutibacterium acnes SK137: Transport, extracellular (part 1 of 3)
Organism: Cutibacterium acnes SK137
460 reactions and 124 genes.

reaction | equation | compartment | EC | gene rule | PMID
Transport of D-Glucuronate (in),1-hydroxy S-ibuprofen-glucuronide | 1-hydroxy S-ibuprofen-glucuronide [extracellular space] -> 1-hydroxy S-ibuprofen-glucuronide [cytosol] | several | - | 553199.9.2364_58.peg | -
beta-glucuronidase reaction product export,1-hydroxy S-ibuprofen | 1-hydroxy S-ibuprofen [cytosol] -> 1-hydroxy S-ibuprofen [extracellular space] | several | - | - | -
transport of D-Glucuronate 1-OH-midazolam-glucuronide | 1-OH-midazolam-glucuronide [extracellular space] -> 1-OH-midazolam-glucuronide [cytosol] | several | - | 553199.9.2364_58.peg | -
beta-glucuronidase reaction product export 1-OH-midazolam | 1-OH-midazolam [cytosol] -> 1-OH-midazolam [extracellular space] | several | - | - | -
2-Demethylmenaquinone 8 uptake via ABC transporter | 2-Demethylmenaquinone 8 [extracellular space] + ATP [cytosol] + Water [cytosol] -> 2-Demethylmenaquinone 8 [cytosol] + ADP [cytosol] + proton [cytosol] + hydrogenphosphate [cytosol] | several | - | - | -
transport of D-Glucuronate 2-hydroxy-atorvastatin-acyl-glucuronide | 2-hydroxy-atorvastatin-acyl-glucuronide [extracellular space] -> 2-hydroxy-atorvastatin-acyl-glucuronide [cytosol] | several | - | 553199.9.2364_58.peg | -
beta-glucuronidase reaction product export 2-hydroxy-atorvastatin-acid / ortho-hydroxy-atorvastatin acid | 2-hydroxy-atorvastatin-acid / ortho-hydroxy-atorvastatin acid [cytosol] -> 2-hydroxy-atorvastatin-acid / ortho-hydroxy-atorvastatin acid [extracellular space] | several | - | - | -
transport of D-Glucuronate 2-hydroxy-atorvastatin-lactone-glucuronide | 2-hydroxy-atorvastatin-lactone-glucuronide [extracellular space] -> 2-hydroxy-atorvastatin-lactone-glucuronide [cytosol] | several | - | 553199.9.2364_58.peg | -
beta-glucuronidase reaction product export 2-hydroxy-atorvastatin-lactone / ortho-hydroxy-atorvastatin lactone | 2-hydroxy-atorvastatin-lactone / ortho-hydroxy-atorvastatin lactone [cytosol] -> 2-hydroxy-atorvastatin-lactone / ortho-hydroxy-atorvastatin lactone [extracellular space] | several | - | - | -
Transport of D-Glucuronate (in),2-hydroxy S-ibuprofen-glucuronide | 2-hydroxy S-ibuprofen-glucuronide [extracellular space] -> 2-hydroxy S-ibuprofen-glucuronide [cytosol] | several | - | 553199.9.2364_58.peg | -
beta-glucuronidase reaction product export,2-hydroxy-S-ibuprofen | 2-hydroxy-S-ibuprofen [cytosol] -> 2-hydroxy-S-ibuprofen [extracellular space] | several | - | - | -
transport of D-Glucuronate 2-Hydroxy Carbamazepine Glucuronide | 2-Hydroxy Carbamazepine Glucuronide [extracellular space] -> 2-Hydroxy Carbamazepine Glucuronide [cytosol] | several | - | 553199.9.2364_58.peg | -
beta-glucuronidase reaction product export 2-Hydroxycarbamazepine | 2-Hydroxycarbamazepine [cytosol] -> 2-Hydroxycarbamazepine [extracellular space] | several | - | - | -
transport of D-Glucuronate 2-Hydroxymetronidazole Glucuronide | 2-Hydroxymetronidazole Glucuronide [extracellular space] -> 2-Hydroxymetronidazole Glucuronide [cytosol] | several | - | 553199.9.2364_58.peg | -
beta-glucuronidase reaction product export 2-Hydroxymetronidazole | 2-Hydroxymetronidazole [cytosol] -> 2-Hydroxymetronidazole [extracellular space] | several | - | - | -
Transport of D-Glucuronate (in),3-hydroxy S-ibuprofen-glucuronide | 3-hydroxy S-ibuprofen-glucuronide [extracellular space] -> 3-hydroxy S-ibuprofen-glucuronide [cytosol] | several | - | 553199.9.2364_58.peg | -
beta-glucuronidase reaction product export,3-hydroxy S-ibuprofen | 3-hydroxy S-ibuprofen [cytosol] -> 3-hydroxy S-ibuprofen [extracellular space] | several | - | - | -
beta-glucuronidase reaction product export 3-methoxy-acetaminophen | 3-methoxy-acetaminophen [cytosol] -> 3-methoxy-acetaminophen [extracellular space] | several | - | - | -
transport of D-Glucuronate 3-Hydroxy Carbamazepine Glucuronide | 3-Hydroxy Carbamazepine Glucuronide [extracellular space] -> 3-Hydroxy Carbamazepine Glucuronide [cytosol] | several | - | 553199.9.2364_58.peg | -
beta-glucuronidase reaction product export 3-Hydroxycarbamazepine | 3-Hydroxycarbamazepine [cytosol] -> 3-Hydroxycarbamazepine [extracellular space] | several | - | - | -
transport of D-Glucuronate 3-Hydroxydesloratadine Glucuronide | 3-Hydroxydesloratadine Glucuronide [extracellular space] -> 3-Hydroxydesloratadine Glucuronide [cytosol] | several | - | 553199.9.2364_58.peg | -
beta-glucuronidase reaction product export 3-Hydroxydesloratadine | 3-Hydroxydesloratadine [cytosol] -> 3-Hydroxydesloratadine [extracellular space] | several | - | - | -
transport of D-Glucuronate 3-Hydroxy N-Desethylamiodarone Glucuronide (3-Hydroxy_MDEA_Glc) (M15) | 3-Hydroxy N-Desethylamiodarone Glucuronide (3-Hydroxy_MDEA_Glc) (M15) [extracellular space] -> 3-Hydroxy N-Desethylamiodarone Glucuronide (3-Hydroxy_MDEA_Glc) (M15) [cytosol] | several | - | 553199.9.2364_58.peg | -
beta-glucuronidase reaction product export 3-Hydroxy N-Desethylamiodarone (3-Hydroxy_MDEA) (M8) | 3-Hydroxy N-Desethylamiodarone (3-Hydroxy_MDEA) (M8) [cytosol] -> 3-Hydroxy N-Desethylamiodarone (3-Hydroxy_MDEA) (M8) [extracellular space] | several | - | - | -
transport of D-Glucuronate 3-Hydroxymorphinan O-Glucuronide | 3-Hydroxymorphinan O-Glucuronide [extracellular space] -> 3-Hydroxymorphinan O-Glucuronide [cytosol] | several | - | 553199.9.2364_58.peg | -
beta-glucuronidase reaction product export 3-Hydroxymorphinan | 3-Hydroxymorphinan [cytosol] -> 3-Hydroxymorphinan [extracellular space] | several | - | - | -
transport of D-Glucuronate 4-Dehydroxytempol 1-O-Glucuronide | 4-Dehydroxytempol 1-O-Glucuronide [extracellular space] -> 4-Dehydroxytempol 1-O-Glucuronide [cytosol] | several | - | 553199.9.2364_58.peg | -
beta-glucuronidase reaction product export 4-Dehydroxytempol | 4-Dehydroxytempol [cytosol] -> 4-Dehydroxytempol [extracellular space] | several | - | - | -
transport of D-Glucuronate 4-OH-midazolam-glucuronide | 4-OH-midazolam-glucuronide [extracellular space] -> 4-OH-midazolam-glucuronide [cytosol] | several | - | 553199.9.2364_58.peg | -
beta-glucuronidase reaction product export 4-OH-midazolam | 4-OH-midazolam [cytosol] -> 4-OH-midazolam [extracellular space] | several | - | - | -
transport of D-Glucuronate 4-Hydroxydiclofenac Glucuronide | 4-Hydroxydiclofenac Glucuronide [extracellular space] -> 4-Hydroxydiclofenac Glucuronide [cytosol] | several | - | 553199.9.2364_58.peg | -
beta-glucuronidase reaction product export 4-Hydroxydiclofenac | 4-Hydroxydiclofenac [cytosol] -> 4-Hydroxydiclofenac [extracellular space] | several | - | - | -
transport of D-Glucuronate 4-Hydroxybenzyl Ketoprofen Glucuronide | 4-Hydroxybenzyl Ketoprofen Glucuronide [extracellular space] -> 4-Hydroxybenzyl Ketoprofen Glucuronide [cytosol] | several | - | 553199.9.2364_58.peg | -
beta-glucuronidase reaction product export 4-Hydroxybenzyl Ketoprofen | 4-Hydroxybenzyl Ketoprofen [cytosol] -> 4-Hydroxybenzyl Ketoprofen [extracellular space] | several | - | - | -
transport of D-Glucuronate 4-Hydroxy Levamisole Glucuronide | 4-Hydroxy Levamisole Glucuronide [extracellular space] -> 4-Hydroxy Levamisole Glucuronide [cytosol] | several | - | 553199.9.2364_58.peg | -
beta-glucuronidase reaction product export 4-Hydroxy Levamisole (M1) | 4-Hydroxy Levamisole (M1) [cytosol] -> 4-Hydroxy Levamisole (M1) [extracellular space] | several | - | - | -
transport of D-Glucuronate 4-Hydroxymethamphetamine Glucuronide | 4-Hydroxymethamphetamine Glucuronide [extracellular space] -> 4-Hydroxymethamphetamine Glucuronide [cytosol] | several | - | 553199.9.2364_58.peg | -
beta-glucuronidase reaction product export 4-Hydroxymethamphetamine | 4-Hydroxymethamphetamine [cytosol] -> 4-Hydroxymethamphetamine [extracellular space] | several | - | - | -
transport of D-Glucuronate 4-Hydroxypropranolol Glucuronide | 4-Hydroxypropranolol Glucuronide [extracellular space] -> 4-Hydroxypropranolol Glucuronide [cytosol] | several | - | 553199.9.2364_58.peg | -
beta-glucuronidase reaction product export 4-Hydroxypropanolol | 4-Hydroxypropanolol [cytosol] -> 4-Hydroxypropanolol [extracellular space] | several | - | - | -
transport of D-Glucuronate 4-Hydroxy Triazolam Glucuronide | 4-Hydroxy Triazolam Glucuronide [extracellular space] -> 4-Hydroxy Triazolam Glucuronide [cytosol] | several | - | 553199.9.2364_58.peg | -
beta-glucuronidase reaction product export 4-Hydroxytriazolam | 4-Hydroxytriazolam [cytosol] -> 4-Hydroxytriazolam [extracellular space] | several | - | - | -
transport of D-Glucuronate 4-Hydroxyvoriconazole Glucuronide | 4-Hydroxyvoriconazole Glucuronide [extracellular space] -> 4-Hydroxyvoriconazole Glucuronide [cytosol] | several | - | 553199.9.2364_58.peg | -
beta-glucuronidase reaction product export 4-Hydroxyvoriconazole | 4-Hydroxyvoriconazole [cytosol] -> 4-Hydroxyvoriconazole [extracellular space] | several | - | - | -
transport of D-Glucuronate 5-hydroxy-fluvastatin-glucuronide | 5-hydroxy-fluvastatin-glucuronide [extracellular space] -> 5-hydroxy-fluvastatin-glucuronide [cytosol] | several | - | 553199.9.2364_58.peg | -
beta-glucuronidase reaction product export 5-hydroxy-fluvastatin | 5-hydroxy-fluvastatin [cytosol] -> 5-hydroxy-fluvastatin [extracellular space] | several | - | - | -
transport of D-Glucuronate 5-Hydroxy-Sulfapyridine-O-Glucuronide | 5-Hydroxy-Sulfapyridine-O-Glucuronide [extracellular space] -> 5-Hydroxy-Sulfapyridine-O-Glucuronide [cytosol] | several | - | 553199.9.2364_58.peg | -
beta-glucuronidase reaction product export 5-Hydroxy-Sulfapyridine | 5-Hydroxy-Sulfapyridine [cytosol] -> 5-Hydroxy-Sulfapyridine [extracellular space] | several | - | - | -
transport of D-Glucuronate 6-beta-OH-gliclazide-glucuronide | 6-beta-OH-gliclazide-glucuronide [extracellular space] -> 6-beta-OH-gliclazide-glucuronide [cytosol] | several | - | 553199.9.2364_58.peg | -
beta-glucuronidase reaction product export 6-beta-OH-gliclazide | 6-beta-OH-gliclazide [cytosol] -> 6-beta-OH-gliclazide [extracellular space] | several | - | - | -
transport of D-Glucuronate 6-hydroxy-fluvastatin-glucuronide | 6-hydroxy-fluvastatin-glucuronide [extracellular space] -> 6-hydroxy-fluvastatin-glucuronide [cytosol] | several | - | 553199.9.2364_58.peg | -
beta-glucuronidase reaction product export 6-hydroxy-fluvastatin | 6-hydroxy-fluvastatin [cytosol] -> 6-hydroxy-fluvastatin [extracellular space] | several | - | - | -
Transport of D-Glucuronate (in),7-beta-OH-gliclazide-glucuronide | 7-beta-OH-gliclazide-glucuronide [extracellular space] -> 7-beta-OH-gliclazide-glucuronide [cytosol] | several | - | 553199.9.2364_58.peg | -
beta-glucuronidase reaction product export,7-beta-OH-gliclazide | 7-beta-OH-gliclazide [cytosol] -> 7-beta-OH-gliclazide [extracellular space] | several | - | - | -
transport of D-Glucuronate 7-hydroxy-Efavirenz Glucuronide | 7-hydroxy-Efavirenz Glucuronide [extracellular space] -> 7-hydroxy-Efavirenz Glucuronide [cytosol] | several | - | 553199.9.2364_58.peg | -
beta-glucuronidase reaction product export 7-hydroxy-Efavirenz | 7-hydroxy-Efavirenz [cytosol] -> 7-hydroxy-Efavirenz [extracellular space] | several | - | - | -
transport of D-Glucuronate 8 14-Dihydroxyefavirenz Glucuronide | 8,14-Dihydroxyefavirenz Glucuronide [extracellular space] -> 8,14-Dihydroxyefavirenz Glucuronide [cytosol] | several | - | 553199.9.2364_58.peg | -
beta-glucuronidase reaction product export 8 14-Dihydroxyefavirenz | 8,14-Dihydroxyefavirenz [cytosol] -> 8,14-Dihydroxyefavirenz [extracellular space] | several | - | - | -
transport of D-Glucuronate 8-hydroxy-Efavirenz Glucuronide | 8-hydroxy-Efavirenz Glucuronide [extracellular space] -> 8-hydroxy-Efavirenz Glucuronide [cytosol] | several | - | 553199.9.2364_58.peg | -
beta-glucuronidase reaction product export 8-hydroxy-Efavirenz | 8-hydroxy-Efavirenz [cytosol] -> 8-hydroxy-Efavirenz [extracellular space] | several | - | - | -
N-Acetyl-D-glucosamine transport via PEP:Pyr PTS | N-acetyl-D-glucosamine [extracellular space] + Phosphoenolpyruvate [cytosol] -> N-acetyl-D-glucosamine 6-phosphate(2-) [cytosol] + Pyruvate [cytosol] | several | 2.7.1.69 | HMPREF0675_RS01940 and (HMPREF0675_RS03580 or HMPREF0675_RS01680) and unknown gene and (HMPREF0675_RS03580 or HMPREF0675_RS01680) | -
transport of D-Glucuronate Acetaminophen glucuronide | Acetaminophen glucuronide [extracellular space] -> Acetaminophen glucuronide [cytosol] | several | - | 553199.9.2364_58.peg | -
transport of D-Glucuronate Acetaminophen Glucuronide | Acetaminophen Glucuronide [extracellular space] -> Acetaminophen Glucuronide [cytosol] | several | - | 553199.9.2364_58.peg | -
beta-glucuronidase reaction product export Acetaminophen | acetaminophen/ paracetamol [cytosol] -> acetaminophen/ paracetamol [extracellular space] | several | - | - | -
R acetoin diffusion | (R)-Acetoin [extracellular space] <-> (R)-Acetoin [cytosol] | several | - | - | -
transport of D-Glucuronate Acetyl 4-Aminobenzoylglycine Glucuronide | Acetyl 4-Aminobenzoylglycine Glucuronide [extracellular space] -> Acetyl 4-Aminobenzoylglycine Glucuronide [cytosol] | several | - | 553199.9.2364_58.peg | -
beta-glucuronidase reaction product export Acetyl 4-Aminobenzoylglycine | Acetyl 4-Aminobenzoylglycine [cytosol] -> Acetyl 4-Aminobenzoylglycine [extracellular space] | several | - | - | -
acetate transporter | Acetate [extracellular space] <-> Acetate [cytosol] | several | - | - | -
Adenosylcobalamin transport via ABC system | Adenosylcobalamin [extracellular space] + ATP [cytosol] + Water [cytosol] -> Adenosylcobalamin [cytosol] + ADP [cytosol] + proton [cytosol] + hydrogenphosphate [cytosol] | several | - | 553199.9.107_54.peg or 553199.9.108_56.peg or 553199.9.109_55.peg or 553199.9.110_55.peg or 553199.9.374_56.peg | -
L-alanyl-L-aspartate transport via ABC system | L-alanyl-L-aspartate [extracellular space] + ATP [cytosol] + Water [cytosol] -> ADP [cytosol] + L-alanyl-L-aspartate [cytosol] + proton [cytosol] + hydrogenphosphate [cytosol] | several | - | HMPREF0675_RS10740 or (HMPREF0675_RS06520 or HMPREF0675_RS10735) or HMPREF0675_RS07415 or HMPREF0675_RS10720 | -
L-alanyl-L-glutamine transport via ABC system | L-alanyl-L-glutamine [extracellular space] + ATP [cytosol] + Water [cytosol] -> ADP [cytosol] + L-alanyl-L-glutamine [cytosol] + proton [cytosol] + hydrogenphosphate [cytosol] | several | - | HMPREF0675_RS10740 or (HMPREF0675_RS06520 or HMPREF0675_RS10735) or HMPREF0675_RS07415 or HMPREF0675_RS10720 | -
L-alanyl-L-glutamate transport via ABC system | L-alanyl-L-glutamate [extracellular space] + ATP [cytosol] + Water [cytosol] -> ADP [cytosol] + L-alanyl-L-glutamate [cytosol] + proton [cytosol] + hydrogenphosphate [cytosol] | several | - | HMPREF0675_RS10740 or (HMPREF0675_RS06520 or HMPREF0675_RS10735) or HMPREF0675_RS07415 or HMPREF0675_RS10720 | -
L-alanylglycine transport via ABC system | L-alanylglycine [extracellular space] + ATP [cytosol] + Water [cytosol] -> ADP [cytosol] + L-alanylglycine [cytosol] + proton [cytosol] + hydrogenphosphate [cytosol] | several | - | HMPREF0675_RS10740 or (HMPREF0675_RS10735 or HMPREF0675_RS06520) or HMPREF0675_RS07415 or HMPREF0675_RS10720 | -
L-alanyl-L-histidine transport via ABC system | L-alanyl-L-histidine [extracellular space] + ATP [cytosol] + Water [cytosol] -> ADP [cytosol] + L-alanyl-L-histidine [cytosol] + proton [cytosol] + hydrogenphosphate [cytosol] | several | - | HMPREF0675_RS10740 or (HMPREF0675_RS06520 or HMPREF0675_RS10735) or HMPREF0675_RS07415 or HMPREF0675_RS10720 | -
L-alanyl-L-leucine transport via ABC system | L-alanyl-L-leucine [extracellular space] + ATP [cytosol] + Water [cytosol] -> ADP [cytosol] + L-alanyl-L-leucine [cytosol] + proton [cytosol] + hydrogenphosphate [cytosol] | several | - | HMPREF0675_RS10740 or (HMPREF0675_RS10735 or HMPREF0675_RS06520) or HMPREF0675_RS07415 or HMPREF0675_RS10720 | -
Transport of Alanine via Pat4 | L-alanine [extracellular space] <-> L-alanine [cytosol] | several | - | 553199.9.1656.peg or 553199.9.2296.peg or 553199.9.2313.peg or 553199.9.2314.peg | -
L-alanyl-L-threonine transport via ABC system | L-alanyl-L-threonine [extracellular space] + ATP [cytosol] + Water [cytosol] -> ADP [cytosol] + L-alanyl-L-threonine [cytosol] + proton [cytosol] + hydrogenphosphate [cytosol] | several | - | HMPREF0675_RS10740 or (HMPREF0675_RS06520 or HMPREF0675_RS10735) or HMPREF0675_RS07415 or HMPREF0675_RS10720 | -
L-alanine transport in via proton symport | L-alanine [extracellular space] + proton [extracellular space] -> L-alanine [cytosol] + proton [cytosol] | several | - | HMPREF0675_RS08855 | -
Allatoin transport in via proton symport | Allantoin [extracellular space] + proton [extracellular space] <-> Allantoin [cytosol] + proton [cytosol] | several | - | (HMPREF0675_RS03310 or HMPREF0675_RS11040) or WP_002520332.1 | -
transport of D-Glucuronate 4-Hydroxyalprazolam Glucuronide | 4-Hydroxyalprazolam Glucuronide [extracellular space] -> 4-Hydroxyalprazolam Glucuronide [cytosol] | several | - | 553199.9.2364_58.peg | -
beta-glucuronidase reaction product export 4-Hydroxyalprazolam | 4-Hydroxyalprazolam [cytosol] -> 4-Hydroxyalprazolam [extracellular space] | several | - | - | -
transport of D-Glucuronate Alpha-Hydroxyalprazolam Glucuronide | Alpha-Hydroxyalprazolam Glucuronide [extracellular space] -> Alpha-Hydroxyalprazolam Glucuronide [cytosol] | several | - | 553199.9.2364_58.peg | -
beta-glucuronidase reaction product export Alpha-Hydroxyalprazolam | Alpha-Hydroxyalprazolam [cytosol] -> Alpha-Hydroxyalprazolam [extracellular space] | several | - | - | -
transport of D-Glucuronate Desmethylalfentanil Glucuronide (AM14 Glucuronide) | Desmethylalfentanil Glucuronide (AM14 Glucuronide) [extracellular space] -> Desmethylalfentanil Glucuronide (AM14 Glucuronide) [cytosol] | several | - | 553199.9.2364_58.peg | -
beta-glucuronidase reaction product export Desmethylalfentanil (AM14) | Desmethylalfentanil (AM14) [cytosol] -> Desmethylalfentanil (AM14) [extracellular space] | several | - | - | -
beta-glucuronidase reaction product export AM1c (cyclosporine) | AM1c (cyclosporine) [cytosol] -> AM1c (cyclosporine) [extracellular space] | several | - | - | -
transport of D-Glucuronate AM1c-glucuronide (cyclosporine) | AM1c-glucuronide (cyclosporine) [extracellular space] -> AM1c-glucuronide (cyclosporine) [cytosol] | several | - | 553199.9.2364_58.peg | -
transport of D-Glucuronate N-(4-Hydroxyphenyl)Propanamide Glucuronide (AM5 Glucuronide) | N-(4-Hydroxyphenyl)Propanamide Glucuronide (AM5 Glucuronide) [extracellular space] -> N-(4-Hydroxyphenyl)Propanamide Glucuronide (AM5 Glucuronide) [cytosol] | several | - | 553199.9.2364_58.peg | -
beta-glucuronidase reaction product export N-(4-Hydroxyphenyl)Propanamide (AM5) | N-(4-Hydroxyphenyl)Propanamide (AM5) [cytosol] -> N-(4-Hydroxyphenyl)Propanamide (AM5) [extracellular space] | several | - | - | -
transport of D-Glucuronate Desmethylnoralfentanil Glucuronide (AM6 Glucuronide) | Desmethylnoralfentanil Glucuronide (AM6 Glucuronide) [extracellular space] -> Desmethylnoralfentanil Glucuronide (AM6 Glucuronide) [cytosol] | several | - | 553199.9.2364_58.peg | -
beta-glucuronidase reaction product export Desmethylnoralfentanil (AM6) | Desmethylnoralfentanil (AM6) [cytosol] -> Desmethylnoralfentanil (AM6) [extracellular space] | several | - | - | -
transport of D-Glucuronate Carboxylamiodarone Glucuronide (M19) | Carboxylamiodarone Glucuronide (M19) [extracellular space] -> Carboxylamiodarone Glucuronide (M19) [cytosol] | several | - | 553199.9.2364_58.peg | -
beta-glucuronidase reaction product export Carboxylamiodarone (M12) | Carboxylamiodarone (M12) [cytosol] -> Carboxylamiodarone (M12) [extracellular space] | several | - | - | -
transport of D-Glucuronate Amiodarone Glucuronide (M16) | Amiodarone Glucuronide (M16) [extracellular space] -> Amiodarone Glucuronide (M16) [cytosol] | several | - | 553199.9.2364_58.peg | -
beta-glucuronidase reaction product export Amiodarone | Amiodarone [cytosol] -> Amiodarone [extracellular space] | several | - | - | -
transport of D-Glucuronate Amantadine M6 Glucuronide | Amantadine M6 Glucuronide [extracellular space] -> Amantadine M6 Glucuronide [cytosol] | several | - | 553199.9.2364_58.peg | -
beta-glucuronidase reaction product export Oxidation Product Of M3 M6 | Oxidation Product Of M3 M6 [cytosol] -> Oxidation Product Of M3 M6 [extracellular space] | several | - | - | -
transport of D-Glucuronate 4-Aminobenzoylglycine Glucuronide | 4-Aminobenzoylglycine Glucuronide [extracellular space] -> 4-Aminobenzoylglycine Glucuronide [cytosol] | several | - | 553199.9.2364_58.peg | -
beta-glucuronidase reaction product export 4-Aminobenzoylglycine | 4-Aminobenzoylglycine [cytosol] -> 4-Aminobenzoylglycine [extracellular space] | several | - | - | -
arbutin transport via PEP:Pyr PTS | Arbutin [extracellular space] + Phosphoenolpyruvate [cytosol] -> Arbutin 6-phosphate [cytosol] + Pyruvate [cytosol] | several | - | HMPREF0675_RS05675 and HMPREF0675_RS05675 and HMPREF0675_RS01940 and HMPREF0675_RS05675 and unknown gene | -
L-arabinose transport via ABC system | D-Arabinose [extracellular space] + ATP [cytosol] + Water [cytosol] -> ADP [cytosol] + D-Arabinose [cytosol] + proton [cytosol] + hydrogenphosphate [cytosol] | several | - | - | -
L-asparagine reversible transport via proton symport | L-asparagine [extracellular space] + proton [extracellular space] <-> L-asparagine [cytosol] + proton [cytosol] | several | - | - | -
beta-glucuronidase reaction product export atorvastatin-acid | atorvastatin-acid [cytosol] -> atorvastatin-acid [extracellular space] | several | - | - | -
transport of D-Glucuronate atorvastatin-acyl-glucuronide / G2 | atorvastatin-acyl-glucuronide / G2 [extracellular space] -> atorvastatin-acyl-glucuronide / G2 [cytosol] | several | - | 553199.9.2364_58.peg | -
transport of D-Glucuronate atorvastatin-ether-glucuronide -G1 | atorvastatin-ether-glucuronide -G1 [extracellular space] -> atorvastatin-ether-glucuronide -G1 [cytosol] | several | - | 553199.9.2364_58.peg | -
transport of D-Glucuronate atorvastatin-lactone-ether-glucuronide / G3 | atorvastatin-lactone-ether-glucuronide / G3 [extracellular space] -> atorvastatin-lactone-ether-glucuronide / G3 [cytosol] | several | - | 553199.9.2364_58.peg | -
beta-glucuronidase reaction product export atorvastatin-lactone | atorvastatin-lactone [cytosol] -> atorvastatin-lactone [extracellular space] | several | - | - | -
transport of D-Glucuronate Bis-(P-Hydroxy-Phenyl)-Pyridyl-2-Methane Glucuronide | Bis-(P-Hydroxy-Phenyl)-Pyridyl-2-Methane Glucuronide [extracellular space] -> Bis-(P-Hydroxy-Phenyl)-Pyridyl-2-Methane Glucuronide [cytosol] | several | - | 553199.9.2364_58.peg | -
beta-glucuronidase reaction product export (Bis-(P-Hydroxyphenyl)-Pyridyl-2-Methane | (Bis-(P-Hydroxyphenyl)-Pyridyl-2-Methane [cytosol] -> (Bis-(P-Hydroxyphenyl)-Pyridyl-2-Methane [extracellular space] | several | - | - | -
beta-glucuronidase reaction product export BILR 355 | BILR 355 [cytosol] -> BILR 355 [extracellular space] | several | - | - | -
transport of D-Glucuronate BILR M10 | BILR M10 [extracellular space] -> BILR M10 [cytosol] | several | - | 553199.9.2364_58.peg | -
transport of D-Glucuronate BILR M12 | BILR M12 [extracellular space] -> BILR M12 [cytosol] | several | - | 553199.9.2364_58.peg | -
beta-glucuronidase reaction product export BILR M14 | BILR M14 [cytosol] -> BILR M14 [extracellular space] | several | - | - | -
transport of D-Glucuronate BILR M15 | BILR M15 [extracellular space] -> BILR M15 [cytosol] | several | - | 553199.9.2364_58.peg | -
transport of D-Glucuronate BILR M16 | BILR M16 [extracellular space] -> BILR M16 [cytosol] | several | - | 553199.9.2364_58.peg | -
beta-glucuronidase reaction product export BILR M7 | BILR M7 [cytosol] -> BILR M7 [extracellular space] | several | - | - | -
transport of D-Glucuronate Bosentan Glucuronide | Bosentan Glucuronide [extracellular space] -> Bosentan Glucuronide [cytosol] | several | - | 553199.9.2364_58.peg | -
beta-glucuronidase reaction product export Bosentan | Bosentan [cytosol] -> Bosentan [extracellular space] | several | - | - | -
Biotin transport via ABC system | ATP [cytosol] + Biotin [extracellular space] + Water [cytosol] -> ADP [cytosol] + Biotin [cytosol] + proton [cytosol] + hydrogenphosphate [cytosol] | several | - | 553199.9.1431_17.peg or 553199.9.1432_18.peg | -
transport of D-Glucuronate Benzoic acid glucuronide | Benzoic Acid Glucuronide [extracellular space] -> Benzoic Acid Glucuronide [cytosol] | several | - | 553199.9.2364_58.peg | -
beta-glucuronidase reaction product export Benzoate | benzoate [cytosol] -> benzoate [extracellular space] | several | - | - | -
Transport of D-Glucuronate (in),S-carboxy ibuprofen glucuronide | S-carboxy ibuprofen glucuronide [extracellular space] -> S-carboxy ibuprofen glucuronide [cytosol] | several | - | 553199.9.2364_58.peg | -
beta-glucuronidase reaction product export,S-carboxy ibuprofen | S-carboxy ibuprofen [cytosol] -> S-carboxy ibuprofen [extracellular space] | several | - | - | -
Calcium transport via proton antiport, irreversible | calcium(2+) [extracellular space] + proton [cytosol] -> calcium(2+) [cytosol] + proton [extracellular space] | several | - | - | -
Cob(1)alamin transport via ABC system | ATP [cytosol] + Cob(I)alamin [extracellular space] + Water [cytosol] -> ADP [cytosol] + Cob(I)alamin [cytosol] + proton [cytosol] + hydrogenphosphate [cytosol] | several | 3.6.3.33 | unknown gene and HMPREF0675_RS00540 and HMPREF0675_RS00535 and unknown gene | -
Cob(II)alamin transport via ABC system | ATP [cytosol] + Cob(II)alamin [extracellular space] + Water [cytosol] -> ADP [cytosol] + Cob(II)alamin [cytosol] + proton [cytosol] + hydrogenphosphate [cytosol] | several | - | HMPREF0675_RS00535 and unknown gene and HMPREF0675_RS00540 | -
transport of D-Glucuronate Carbamazepine Glucuronide | Carbamazepine Glucuronide [extracellular space] -> Carbamazepine Glucuronide [cytosol] | several | - | 553199.9.2364_58.peg | -
beta-glucuronidase reaction product export Carbamazepine | Carbamazepine [cytosol] -> Carbamazepine [extracellular space] | several | - | - | -
cadmium transport out via ABC system | ATP [cytosol] + Cadmium [cytosol] + Water [cytosol] -> ADP [cytosol] + Cadmium [extracellular space] + proton [cytosol] + hydrogenphosphate [cytosol] | several | 3.6.3.3, 3.6.3.46 | HMPREF0675_RS11205 or HMPREF0675_RS03655 | -
cadmium transport out via antiport, reversible | Cadmium [cytosol] + proton [extracellular space] + potassium [extracellular space] <-> Cadmium [extracellular space] + proton [cytosol] + potassium [cytosol] | several | - | HMPREF0675_RS06285 | -
potassium transport via uniport reversible (facilitated diffusion) | potassium [extracellular space] <-> potassium [cytosol] | several | - | - | -
potassium proton antiporter irreversible | proton [extracellular space] + potassium [cytosol] -> proton [cytosol] + potassium [extracellular space] | several | - | HMPREF0675_RS05400 or HMPREF0675_RS05405 | -
H+/K+ Gastric/Non-Gastric P-ATPase And ABC ATPase | ATP [cytosol] + Water [cytosol] + potassium [extracellular space] -> ADP [cytosol] + proton [extracellular space] + potassium [cytosol] + hydrogenphosphate [cytosol] | several | 3.6.3.10, 3.6.3.12 | HMPREF0675_RS00590 or HMPREF0675_RS00585 or HMPREF0675_RS00595 | -
Zinc transport out via antiport | proton [extracellular space] + potassium [extracellular space] + Zinc [cytosol] <-> proton [cytosol] + potassium [cytosol] + Zinc [extracellular space] | several | - | HMPREF0675_RS06285 | -
zinc transport via ABC system | ATP [cytosol] + Water [cytosol] + Zinc [extracellular space] -> ADP [cytosol] + proton [cytosol] + hydrogenphosphate [cytosol] + Zinc [cytosol] | several | 3.6.3.5 | (HMPREF0675_RS07620 or HMPREF0675_RS03280) and HMPREF0675_RS03290 and (HMPREF0675_RS07610 or HMPREF0675_RS03300) | -
transport of D-Glucuronate CD6168 Glucuronide | CD6168 Glucuronide [extracellular space] -> CD6168 Glucuronide [cytosol] | several | - | 553199.9.2364_58.peg | -
beta-glucuronidase reaction product export CD6168 | CD6168 [cytosol] -> CD6168 [extracellular space] | several | - | - | -
cellobiose transport via PEPPyr PTS | cellobiose [extracellular space] + Phosphoenolpyruvate [cytosol] -> 6-Phospho-beta-D-glucosyl-(1,4)-D-glucose [cytosol] + Pyruvate [cytosol] | several | - | HMPREF0675_RS05865 and HMPREF0675_RS05870 | -
L-cysteinylglycine transport via ABC system | ATP [cytosol] + L-cysteinylglycine [extracellular space] + Water [cytosol] -> ADP [cytosol] + L-cysteinylglycine [cytosol] + proton [cytosol] + hydrogenphosphate [cytosol] | several | - | HMPREF0675_RS10740 or (HMPREF0675_RS06520 or HMPREF0675_RS10735) or HMPREF0675_RS07415 or HMPREF0675_RS10720 | -
transport of D-Glucuronate Chloramphenicol 3-Glucuronide | Chloramphenicol 3-Glucuronide [extracellular space] -> Chloramphenicol 3-Glucuronide [cytosol] | several | - | 553199.9.2364_58.peg | -
beta-glucuronidase reaction product export Chloramphenicol | Chloramphenicol [cytosol] -> Chloramphenicol [extracellular space] | several | - | - | -
transport of D-Glucuronate Carboxycelecoxib Glucuronide | Carboxycelecoxib Glucuronide [extracellular space] -> Carboxycelecoxib Glucuronide [cytosol] | several | - | 553199.9.2364_58.peg | -
beta-glucuronidase reaction product export Carboxycelecoxib | Carboxycelecoxib [cytosol] -> Carboxycelecoxib [extracellular space] | several | - | - | -
transport of D-Glucuronate Celecoxib Glucuronide | Celecoxib Glucuronide [extracellular space] -> Celecoxib Glucuronide [cytosol] | several | - | 553199.9.2364_58.peg | -
beta-glucuronidase reaction product export Celecoxib | Celecoxib [cytosol] -> Celecoxib [extracellular space] | several | - | - | -
beta-glucuronidase reaction product export Clopidogrel Carboxylic Acid | Clopidogrel Carboxylic Acid [cytosol] -> Clopidogrel Carboxylic Acid [extracellular space] | several | - | - | -
transport of D-Glucuronate Clopidogrel Acyl-Beta-D-Glucuronide | Clopidogrel Acyl-Beta-D-Glucuronide [extracellular space] -> Clopidogrel Acyl-Beta-D-Glucuronide [cytosol] | several | - | 553199.9.2364_58.peg | -
CO2 Transporter via Diffusion | Carbon dioxide [extracellular space] <-> Carbon dioxide [cytosol] | several | - | - | -
cobalt transport in/out via permease (no H+) | Co2+ [cytosol] <-> Co2+ [extracellular space] | several | - | HMPREF0675_RS08585 | -
beta-glucuronidase reaction product export cerivastatin-M1 | cerivastatin-M1 [cytosol] -> cerivastatin-M1 [extracellular space] | several | - | - | -
beta-glucuronidase reaction product export cerivastatin-M23 | cerivastatin-M23 [cytosol] -> cerivastatin-M23 [extracellular space] | several | - | - | -
cytosine transport inout via proton symporter | cytosine [extracellular space] + proton [extracellular space] <-> cytosine [cytosol] + proton [cytosol] | several | - | (unknown gene and WP_002519728.1) or (HMPREF0675_RS11040 or HMPREF0675_RS03310) | -
transport of D-Glucuronate cerivastatin-M1-glucuronide | cerivastatin-M1-glucuronide [extracellular space] -> cerivastatin-M1-glucuronide [cytosol] | several | - | 553199.9.2364_58.peg | -